EMBL GEMs Clostridium aerotolerans DSM 5434: Galactose metabolism
Organism: Clostridium aerotolerans DSM 5434
4 reactions and 3 genes.
The model file names no subsystems; reactions are grouped by the subsystem or pathway that their identifiers have in BiGG, VMH, KEGG or MetaCyc, so a group may be only a fragment of its pathway.

1. Galactose 1 phosphate uridylyltransferase, EC 2.7.7.64
   Alpha-D-Galactose 1-phosphate + H+ + UTP <=> Diphosphate + UDPgalactose  (cytosol)
   Genes: WP_034598622.1

2. Raffinose galactohydrolase, EC 3.2.1.22
   H2O + Raffinose => D-Galactose + Sucrose  (cytosol)
   Genes: WP_026890388.1

3. Beta-glucuronidase (tryptophanyl)
   H2O + Tryptophanyl-beta-D-glucuronide => D-Glucuronate + H+ + L-Tryptophan  (cytosol)
   Genes: WP_026889983.1

4. Glucuronosyltransferase (tryptophanyl)
   L-Tryptophan + UDP-D-glucuronate <=> UDP + Tryptophanyl-beta-D-glucuronide  (cytosol)

Genes: WP_034598622.1, WP_026889983.1, WP_026890388.1